bin2.mdl (vicru93/Community-scale-metabolic-modelling-in-AD): Phenylalanine metabolism
Organism: an organism or community that the file does not name
3 reactions and 21 genes.
The model file names no subsystems; reactions are grouped by the subsystem or pathway that their identifiers have in BiGG, VMH, KEGG or MetaCyc, so a group may be only a fragment of its pathway.

1. acetaldehyde:NAD+ oxidoreductase (CoA-acetylating), EC 1.2.1.10
   NAD + CoA + Acetaldehyde <=> NADH + Acetyl-CoA + H+  (cytosol)
   Genes: bin2_IDBA_re-assembly_contigs.fa_assembly.RAST.CDS.754 or (bin2_IDBA_re-assembly_contigs.fa_assembly.RAST.CDS.634 and bin2_IDBA_re-assembly_contigs.fa_assembly.RAST.CDS.754 and bin2_IDBA_re-assembly_contigs.fa_assembly.RAST.CDS.634_mRNA)
   Rhea 23291; KEGG R00228; MetaNetX MNXR95210

2. (S)-3-hydroxyacyl-CoA:NAD+ oxidoreductase, EC 1.1.1.35, 1.1.1.157
   NAD + 4 H+ + (3S)-3-Hydroxyadipyl-CoA <=> NADH + 3-Oxoadipyl-CoA  (cytosol)
   Genes: bin2_IDBA_re-assembly_contigs.fa_assembly.RAST.CDS.343 and bin2_IDBA_re-assembly_contigs.fa_assembly.RAST.CDS.343_mRNA
   Rhea 34854; KEGG R06941; MetaNetX MNXR100555

3. L-Phenylalanine:2-oxoglutarate aminotransferase, EC 2.6.1.5, 2.6.1.58, 2.6.1.1, 2.6.1.57, 2.6.1.9
   2-Oxoglutarate + L-Phenylalanine <=> L-Glutamate + Phenylpyruvate  (cytosol)
   Genes: (bin2_IDBA_re-assembly_contigs.fa_assembly.RAST.CDS.1655 and bin2_IDBA_re-assembly_contigs.fa_assembly.RAST.CDS.1084_mRNA and bin2_IDBA_re-assembly_contigs.fa_assembly.RAST.CDS.1084 and bin2_IDBA_re-assembly_contigs.fa_assembly.RAST.CDS.730_mRNA and bin2_IDBA_re-assembly_contigs.fa_assembly.RAST.CDS.13_mRNA and bin2_IDBA_re-assembly_contigs.fa_assembly.RAST.CDS.2236 and bin2_IDBA_re-assembly_contigs.fa_assembly.RAST.CDS.13 and bin2_IDBA_re-assembly_contigs.fa_assembly.RAST.CDS.2141 and bin2_IDBA_re-assembly_contigs.fa_assembly.RAST.CDS.2424 and bin2_IDBA_re-assembly_contigs.fa_assembly.RAST.CDS.2440 and bin2_IDBA_re-assembly_contigs.fa_assembly.RAST.CDS.1964 and bin2_IDBA_re-assembly_contigs.fa_assembly.RAST.CDS.2141_mRNA and bin2_IDBA_re-assembly_contigs.fa_assembly.RAST.CDS.612 and bin2_IDBA_re-assembly_contigs.fa_assembly.RAST.CDS.730 and bin2_IDBA_re-assembly_contigs.fa_assembly.RAST.CDS.2305 and bin2_IDBA_re-assembly_contigs.fa_assembly.RAST.CDS.1655_mRNA) or (bin2_IDBA_re-assembly_contigs.fa_assembly.RAST.CDS.2236 and bin2_IDBA_re-assembly_contigs.fa_assembly.RAST.CDS.2305 and bin2_IDBA_re-assembly_contigs.fa_assembly.RAST.CDS.1964)
   Rhea 25155; KEGG R00694; MetaNetX MNXR126234, MNXR138701